Sulfur metabolism in Staphylococcus epidermidis VCU081
Subsystem of AGORA2 Staphylococcus epidermidis VCU081, a genome-scale metabolic model of Staphylococcus epidermidis VCU081, version 2.01. It holds 8 reactions and 16 genes.

- S-Alkyl-L-cysteine S-oxide <-> 2-aminoacrylic acid + Alkyl sulfenate in the cytosol. S-Alkyl-L-cysteine S-oxide alkyl-sulfenate-lyase, encoded by SEVCU081_RS06620 or metC.
- Menaquinol 8 + Phosphoadenosine phosphosulfate -> 2 H+ + Menaquinone 8 + adenosine 3,5-bismonophosphate(4-) + Sulfite in the cytosol. Adenosine phosphosulfate reductase (Menaquinol) (EC 1.8.4.8), encoded by 904326.3.1937_12.peg.
- 5 H+ + 3 NADPH + Sulfite -> 3 H2O + Hydrogen sulfide + 3 NADP+ in the cytosol. sulfite reductase (NADPH2) (EC 1.8.1.2), encoded by 904326.3.1935_14.peg or 904326.3.1936_15.peg.
- 2 Reduced glutathione + thiosulfate(2-) <-> Oxidized glutathione + Hydrogen sulfide + Sulfite in the cytosol. Thiosulfate thiol sulfurtransferase, encoded by WP_002468879.1 or EQW00_RS06155 or SEVCU081_RS08490.
- 2 Aryl thiol + Hydroperoxide <-> H2O + alcohol + Oxidized thiol-containing reductant (R-S-S-R) in the cytosol. thiol-containing-reductant:hydroperoxide oxidoreductase, encoded by bcp.
- H2O + S-Methyl-3-phospho-1-thio-D-glycerate <-> H+ + S-Methyl-1-thio-D-glycerate + phosphate in the cytosol. S-Methyl-3-phospho-1-thio-D-glycerate phosphohydrolase, encoded by SEVCU081_RS10905 or EQW00_RS11025.
- H2O + Phosphoadenosine phosphosulfate + Reduced thioredoxin -> AMP + 2 H+ + phosphate + Sulfite + Oxidized thioredoxin in the cytosol. AMP,sulfite:thioredoxin-disulfide oxidoreductase(adenosine-5-phosphosulfate-forming) (EC 1.8.4.10), encoded by SEVCU081_RS01340 and SEVCU081_RS01340.
- H+ + NADPH + Oxidized thioredoxin <-> NADP+ + Reduced thioredoxin in the cytosol. Thioredoxin reductase (EC 1.8.1.9), encoded by SEVCU081_RS00205 or trxB or ypdA or SEVCU081_RS06190.

Genes: SEVCU081_RS06620, metC, 904326.3.1937_12.peg, bcp, SEVCU081_RS10905, EQW00_RS11025, SEVCU081_RS01340, 904326.3.1935_14.peg, 904326.3.1936_15.peg, SEVCU081_RS00205, trxB, ypdA, SEVCU081_RS06190, WP_002468879.1, EQW00_RS06155, SEVCU081_RS08490